# Glyoxylate and dicarboxylate metabolism - Shinella sp. XGS7
KEGG pathway shin00630
Organism: Shinella sp. XGS7 (Prokaryotes > Bacteria > Alphaproteobacteria > Shinella)
Genes are placed on KEGG's reference pathway by orthology. The organism may not use every step.
Only part of this genome's gene assignments is listed here.
Class: Metabolism > Carbohydrate metabolism

Glyoxylate cycle (module M00012, complete in this genome)
(1) Acetyl-CoA + Oxaloacetate <=> Citrate. Citrate + CoA <=> Acetyl-CoA + H2O + Oxaloacetate (R00351, EC 2.3.3.1, 2.3.3.5). Catalysed by citrate synthase: gltA (LHJ69_15470); 2-methylcitrate synthase: prpC (LHJ69_08595).
(2) Citrate <=> cis-Aconitate. Citrate <=> cis-Aconitate + H2O (R01325, EC 4.2.1.3). Catalysed by aconitate hydratase 2 / 2-methylisocitrate dehydratase: acnB (LHJ69_15410); aconitate hydratase A / 2-methylisocitrate dehydratase: acnA (LHJ69_13780).
(3) cis-Aconitate <=> Isocitrate. Isocitrate <=> cis-Aconitate + H2O (R01900, EC 4.2.1.3). Catalysed by aconitate hydratase 2 / 2-methylisocitrate dehydratase: acnB; aconitate hydratase A / 2-methylisocitrate dehydratase: acnA.
(4) Isocitrate => Glyoxylate. Isocitrate <=> Succinate + Glyoxylate (R00479, EC 4.1.3.1). Catalysed by isocitrate/methylisocitrate lyase: aceA (LHJ69_16215).
(5) Acetyl-CoA + Glyoxylate => (S)-Malate. Reaction R00472 or R00473 then R10612.
(6) (S)-Malate <=> Oxaloacetate. Reaction R00342.

Further reactions
  Acetyl-CoA => Acetoacetyl-CoA. 2 Acetyl-CoA <=> CoA + Acetoacetyl-CoA (R00238, EC 2.3.1.9). Catalysed by acetyl-CoA C-acetyltransferase: LHJ69_08800.
  Acetoacetyl-CoA => (R)-3-Hydroxybutanoyl-CoA. (R)-3-Hydroxybutanoyl-CoA + NADP+ <=> Acetoacetyl-CoA + NADPH + H+ (R01977, EC 1.1.1.36). Catalysed by acetoacetyl-CoA reductase: phbB (LHJ69_10935).
  (R)-Methylmalonyl-CoA <=> Succinyl-CoA (R00833, EC 5.4.99.2). Catalysed by methylmalonyl-CoA mutase: scpA (LHJ69_15690).
  Glycolate + Oxygen <=> Glyoxylate + Hydrogen peroxide (R00475, EC 1.1.3.15). Catalysed by glycolate dehydrogenase FAD-binding subunit: glcE (LHJ69_06225); glycolate dehydrogenase iron-sulfur subunit: glcF (LHJ69_06215).
  Glycine => L-Serine. 5,10-Methylenetetrahydrofolate + Glycine + H2O <=> Tetrahydrofolate + L-Serine (R00945, EC 2.1.2.1). Catalysed by glycine hydroxymethyltransferase: LHJ69_16590.
  Hydroxypyruvate => D-Glycerate. D-Glycerate + NAD+ <=> Hydroxypyruvate + NADH + H+ (R01388, EC 1.1.1.81). Catalysed by glyoxylate/hydroxypyruvate/2-ketogluconate reductase: LHJ69_10800.
  Hydroxypyruvate => D-Glycerate. D-Glycerate + NADP+ <=> Hydroxypyruvate + NADPH + H+ (R01392, EC 1.1.1.79, 1.1.1.81). Catalysed by glyoxylate/hydroxypyruvate/2-ketogluconate reductase: LHJ69_10800.
  Glycine => Ammonia. Glycine + Tetrahydrofolate + NAD+ <=> 5,10-Methylenetetrahydrofolate + Ammonia + CO2 + NADH + H+ (R01221, EC 1.4.1.27). Catalysed by dihydrolipoyl dehydrogenase: lpdA (LHJ69_10860), lpdA (LHJ69_20625); glycine cleavage system T protein (aminomethyltransferase): gcvT (LHJ69_17100); glycine cleavage system H protein: gcvH (LHJ69_17105).
  Formate <=> CO2. Formate + NAD+ <=> H+ + CO2 + NADH (R00519, EC 1.17.1.9). Catalysed by formate dehydrogenase major subunit: fdnG (LHJ69_19890); formate dehydrogenase iron-sulfur subunit: fdxH (LHJ69_19885).
  Glycolate <=> Glyoxylate. Glycolate + NADP+ <=> Glyoxylate + NADPH + H+ (R00465, EC 1.1.1.79). Catalysed by glyoxylate/hydroxypyruvate/2-ketogluconate reductase: LHJ69_10800.
  Glycolate => Glyoxylate. Glycolate + Acceptor <=> Glyoxylate + Reduced acceptor (R00476, EC 1.1.99.14). Catalysed by glycolate dehydrogenase FAD-binding subunit: glcE; glycolate dehydrogenase iron-sulfur subunit: glcF.
  4-Hydroxy-2-oxoglutarate <=> Pyruvate + Glyoxylate (R00470, EC 4.1.3.42). Catalysed by 2-dehydro-3-deoxyphosphogluconate aldolase / (4S)-4-hydroxy-2-oxoglutarate aldolase: eda (LHJ69_16505).
  N-Formylderivatives => Formate. N-Formyl-L-glutamate + H2O <=> Formate + L-Glutamate (R00525, EC 3.5.1.68). Catalysed by N-formylglutamate deformylase: hutG (LHJ69_21250).
  N-Formylderivatives => Formate. 10-Formyltetrahydrofolate + H2O <=> Formate + Tetrahydrofolate (R00944, EC 3.5.1.10). Catalysed by formyltetrahydrofolate deformylase: purU (LHJ69_11660).
  N-Formylderivatives => Formate. L-Formylkynurenine + H2O <=> Formate + L-Kynurenine (R01959, EC 3.5.1.9). Catalysed by arylformamidase: kynB (LHJ69_19165).

Modules complete in this genome
  Glyoxylate cycle (M00012)
